Propanoate metabolism - Mesorhizobium sp. ANAO-SY3R2
KEGG pathway mess00640
Organism: Mesorhizobium sp. ANAO-SY3R2 (Prokaryotes > Bacteria > Alphaproteobacteria > Mesorhizobium)
Genes are placed on KEGG's reference pathway by orthology. The organism may not use every step.
Class: Metabolism > Carbohydrate metabolism

[Propanoyl-CoA metabolism, propanoyl-CoA => succinyl-CoA (module M00741, complete in this genome)]
(1) Propanoyl-CoA => (S)-Methylmalonyl-CoA. ATP + Propanoyl-CoA + HCO3- <=> ADP + Orthophosphate + (S)-Methylmalonyl-CoA (R01859, EC 6.4.1.3). Catalysed by propionyl-CoA carboxylase alpha subunit: ABSY17_24090; propionyl-CoA carboxylase beta subunit: ABSY17_24095.
(2) (S)-Methylmalonyl-CoA <=> (R)-Methylmalonyl-CoA. (R)-Methylmalonyl-CoA <=> (S)-Methylmalonyl-CoA (R02765, EC 5.1.99.1). Catalysed by methylmalonyl-CoA/ethylmalonyl-CoA epimerase: mce (ABSY17_11205).
(3) (R)-Methylmalonyl-CoA <=> Succinyl-CoA (R00833, EC 5.4.99.2). Catalysed by methylmalonyl-CoA mutase: scpA (ABSY17_24085).

[Further reactions]
Propenoyl-CoA <=> 3-Hydroxypropionyl-CoA. 3-Hydroxypropionyl-CoA <=> Propenoyl-CoA + H2O (R03045, EC 4.2.1.17). Catalysed by enoyl-CoA hydratase: ABSY17_21100; 3-hydroxyacyl-CoA dehydrogenase / enoyl-CoA hydratase / 3-hydroxybutyryl-CoA epimerase: ABSY17_20155.
3-Oxopropanoate => Acetyl-CoA. 3-Oxopropanoate + CoA + NAD+ <=> Acetyl-CoA + CO2 + NADH + H+ (R00705, EC 1.2.1.18, 1.2.1.27). Catalysed by malonate-semialdehyde dehydrogenase (acetylating) / methylmalonate-semialdehyde dehydrogenase: ABSY17_04715.
3-Oxopropanoate => Acetyl-CoA. 3-Oxopropanoate + CoA + NADP+ <=> Acetyl-CoA + CO2 + NADPH + H+ (R00706, EC 1.2.1.18). Catalysed by malonate-semialdehyde dehydrogenase (acetylating) / methylmalonate-semialdehyde dehydrogenase: ABSY17_04715.
(Z)-But-2-ene-1,2,3-tricarboxylate <=> (2S,3R)-3-Hydroxybutane-1,2,3-tricarboxylate. (2S,3R)-3-Hydroxybutane-1,2,3-tricarboxylate <=> (Z)-But-2-ene-1,2,3-tricarboxylate + H2O (R04425, EC 4.2.1.99). Catalysed by aconitate hydratase A / 2-methylisocitrate dehydratase: acnA (ABSY17_24855).
(2S,3R)-3-Hydroxybutane-1,2,3-tricarboxylate <=> Succinate. (2S,3R)-3-Hydroxybutane-1,2,3-tricarboxylate <=> Pyruvate + Succinate (R00409, EC 4.1.3.30). Catalysed by isocitrate/methylisocitrate lyase: aceA (ABSY17_19345).
Propanoyl-CoA <=> Propionyladenylate. Propionyladenylate + CoA <=> AMP + Propanoyl-CoA (R00926, EC 6.2.1.1, 6.2.1.17). Catalysed by acetyl-CoA synthetase: ABSY17_02765, ABSY17_06795, acs (ABSY17_25310); propionyl-CoA synthetase: ABSY17_05470.
Propionyladenylate <=> Propanoate. ATP + Propanoate <=> Diphosphate + Propionyladenylate (R01354, EC 6.2.1.1, 6.2.1.17). Catalysed by acetyl-CoA synthetase: ABSY17_02765, ABSY17_06795, acs; propionyl-CoA synthetase: ABSY17_05470.
Propanoate <=> Propanoyl-CoA. ATP + Propanoate + CoA <=> ADP + Orthophosphate + Propanoyl-CoA (R00920, EC 6.2.1.13). Catalysed by acetate---CoA ligase (ADP-forming): ABSY17_13245.
Propanoyl phosphate <=> Propanoyl-CoA. Propanoyl-CoA + Orthophosphate <=> Propanoyl phosphate + CoA (R00921, EC 2.3.1.8). Catalysed by phosphate acetyltransferase: pta (ABSY17_04190).
Thiamin diphosphate + 2-Oxobutanoate => 2-(alpha-Hydroxypropyl)thiamine diphosphate. 2-Oxobutanoate + Thiamin diphosphate <=> 2-(alpha-Hydroxypropyl)thiamine diphosphate + CO2 (R10996, EC 1.2.4.4). Catalysed by 2-oxoisovalerate dehydrogenase E1 component subunit alpha: ABSY17_02105, ABSY17_06115; 2-oxoisovalerate dehydrogenase E1 component subunit beta: ABSY17_02110, ABSY17_06120; 2-oxoisovalerate dehydrogenase E1 component: ABSY17_03925.
2-(alpha-Hydroxypropyl)thiamine diphosphate + Enzyme N6-(lipoyl)lysine <=> Enzyme N6-(S-propyldihydrolipoyl)lysine + Thiamin diphosphate (R10997, EC 1.2.4.4). Catalysed by 2-oxoisovalerate dehydrogenase E1 component subunit alpha: ABSY17_02105, ABSY17_06115; 2-oxoisovalerate dehydrogenase E1 component subunit beta: ABSY17_02110, ABSY17_06120; 2-oxoisovalerate dehydrogenase E1 component: ABSY17_03925.
Enzyme N6-(S-propyldihydrolipoyl)lysine => Enzyme N6-(dihydrolipoyl)lysine + Propanoyl-CoA. Propanoyl-CoA + Enzyme N6-(dihydrolipoyl)lysine <=> CoA + Enzyme N6-(S-propyldihydrolipoyl)lysine (R10998, EC 2.3.1.168). Catalysed by 2-oxoisovalerate dehydrogenase E2 component (dihydrolipoyl transacylase): ABSY17_02115, ABSY17_06125.
Enzyme N6-(dihydrolipoyl)lysine => Enzyme N6-(lipoyl)lysine. Enzyme N6-(dihydrolipoyl)lysine + NAD+ <=> Enzyme N6-(lipoyl)lysine + NADH + H+ (R07618, EC 1.8.1.4). Catalysed by dihydrolipoyl dehydrogenase: lpdA (ABSY17_02120), lpdA (ABSY17_06130), lpdA (ABSY17_12690), lpdA (ABSY17_24895).
Propanoate <=> Propanoyl-CoA. Acetyl-CoA + Propanoate <=> Acetate + Propanoyl-CoA (R00928, EC 2.8.3.1). Catalysed by propionate CoA-transferase: ABSY17_07650.
Propanoate <=> Propanoyl phosphate. ATP + Propanoate <=> ADP + Propanoyl phosphate (R01353, EC 2.7.2.1). Catalysed by acetate kinase: ABSY17_00640.
Propenoyl-CoA => Propanoyl-CoA. Propanoyl-CoA + NADP+ <=> Propenoyl-CoA + NADPH + H+ (R00919, EC 1.3.1.-). Catalysed by acrylyl-CoA reductase (NADPH): ABSY17_03700.
3-Oxopropanoate <=> beta-Alanine. L-Alanine + 3-Oxopropanoate <=> Pyruvate + beta-Alanine (R00907, EC 2.6.1.18). Catalysed by beta-alanine--pyruvate transaminase: ABSY17_09965.
beta-Alanine <=> 3-Oxopropanoate. beta-Alanine + 2-Oxoglutarate <=> 3-Oxopropanoate + L-Glutamate (R00908, EC 2.6.1.19). Catalysed by 4-aminobutyrate aminotransferase: ABSY17_22820.
Acetyl-CoA => Malonyl-CoA. ATP + Acetyl-CoA + HCO3- <=> ADP + Orthophosphate + Malonyl-CoA (R00742, EC 6.4.1.2). Catalysed by acetyl-CoA carboxylase, biotin carboxylase subunit: accC (ABSY17_15390); acetyl-CoA carboxylase carboxyl transferase subunit alpha: ABSY17_06475; acetyl-CoA carboxylase carboxyl transferase subunit beta: accD (ABSY17_23755); acetyl-CoA carboxylase biotin carboxyl carrier protein: accB (ABSY17_15385).
Malonyl-CoA => Acetyl-CoA. Malonyl-CoA <=> Acetyl-CoA + CO2 (R00233, EC 4.1.1.9). Catalysed by malonyl-CoA decarboxylase: ABSY17_02750.
(S)-Methylmalonate semialdehyde => Propanoyl-CoA. (S)-Methylmalonate semialdehyde + CoA + NAD+ <=> Propanoyl-CoA + CO2 + NADH + H+ (R00935, EC 1.2.1.27). Catalysed by malonate-semialdehyde dehydrogenase (acetylating) / methylmalonate-semialdehyde dehydrogenase: ABSY17_04715.
Succinate <=> Succinyl-CoA. ATP + Succinate + CoA <=> ADP + Orthophosphate + Succinyl-CoA (R00405, EC 6.2.1.5). Catalysed by succinyl-CoA synthetase alpha subunit: sucD (ABSY17_24870); succinyl-CoA synthetase beta subunit: sucC (ABSY17_24865).
Glycerone phosphate => Methylglyoxal. Glycerone phosphate <=> Methylglyoxal + Orthophosphate (R01016, EC 4.2.3.3). Catalysed by methylglyoxal synthase: ABSY17_23520.
(S)-Lactate <=> Lactoyl-CoA. Lactoyl-CoA + Propanoate <=> (S)-Lactate + Propanoyl-CoA (R01449, EC 2.8.3.1). Catalysed by propionate CoA-transferase: ABSY17_07650.

[Modules complete in this genome]
Propanoyl-CoA metabolism, propanoyl-CoA => succinyl-CoA (M00741)
